Cardiolipin Biosynthesis CL(20:5(5Z,8Z,11Z,14Z,17Z)/20:4(5Z,8Z,11Z,14Z)/16:0/22:5(7Z,10Z,13Z,16Z,19Z)) (SMP0250686)

Organism: Homo sapiens
Category: Metabolite Pathway / Metabolic

Description
Cardiolipin (CL) is an important component of the inner mitochondrial membrane where it constitutes about 20% of the total lipid composition. It is essential for the optimal function of numerous enzymes that are involved in mitochondrial energy metabolism (Wikipedia). Cardiolipin biosynthesis occurs mainly in the mitochondria, but there also exists an alternative synthesis route for CDP-diacylglycerol that takes place in the endoplasmic reticulum. This second route may supplement this pathway. All membrane-localized enzymes are coloured dark green in the image. First, dihydroxyacetone phosphate (or glycerone phosphate) from glycolysis is used by the cytosolic enzyme glycerol-3-phosphate dehydrogenase [NAD(+)] to synthesize sn-glycerol 3-phosphate. Second, the mitochondrial outer membrane enzyme glycerol-3-phosphate acyltransferase esterifies an acyl-group to the sn-1 position of sn-glycerol 3-phosphate to form 1-acyl-sn-glycerol 3-phosphate (lysophosphatidic acid or LPA). Third, the enzyme 1-acyl-sn-glycerol-3-phosphate acyltransferase converts LPA into phosphatidic acid (PA or 1,2-diacyl-sn-glycerol 3-phosphate) by esterifying an acyl-group to the sn-2 position of the glycerol backbone. PA is then transferred to the inner mitochondrial membrane to continue cardiolipin synthesis. Fourth, magnesium-dependent phosphatidate cytidylyltransferase catalyzes the conversion of PA into CDP-diacylglycerol. Fifth, CDP-diacylglycerol--glycerol-3-phosphate 3-phosphatidyltransferase synthesizes phosphatidylglycerophosphate (PGP). Sixth, phosphatidylglycerophosphatase and protein-tyrosine phosphatase dephosphorylates PGP to form phosphatidylglycerol (PG). Last, cardiolipin synthase catalyzes the synthesis of cardiolipin by transferring a phosphatidyl group from a second CDP-diacylglycerol to PG. It requires a divalent metal cation cofactor.

Proteins
Glycerol-3-phosphate dehydrogenase [NAD(+)], cytoplasmic (GPD1, P21695); 1-Acyl-sn-glycerol-3-phosphate acyltransferase epsilon (AGPAT5, Q9NUQ2); Phosphatidate cytidylyltransferase 2 (CDS2, O95674); CDP-diacylglycerol--glycerol-3-phosphate 3-phosphatidyltransferase, mitochondrial (PGS1, Q32NB8); Phosphatidylglycerophosphatase and protein-tyrosine phosphatase 1 (PTPMT1, Q8WUK0); Cardiolipin synthase (CRLS1, Q9UJA2); Glycerol-3-phosphate acyltransferase

Genes in the diagram
GPAM

Metabolites
Arachidonyl-CoA; CDP-DG(16:0/22:5(7Z,10Z,13Z,16Z,19Z)); Coenzyme A; Cytidine monophosphate; Cytidine triphosphate; Dihydroxyacetone phosphate; Eicosapentaenoyl-CoA; Glycerol 3-phosphate; Hydrogen Ion; LysoPA(20:5(5Z,8Z,11Z,14Z,17Z)/0:0); NAD; NADH; PA(20:5(5Z,8Z,11Z,14Z,17Z)/20:4(5Z,8Z,11Z,14Z)); PG(16:0/16:0); Phosphate; Pyrophosphate; Water

Reactions among these elements
1. Dihydroxyacetone phosphate + NADH => Glycerol 3-phosphate + NAD; catalysed by Glycerol-3-phosphate dehydrogenase [NAD(+)], cytoplasmic (GPD1)
2. Eicosapentaenoyl-CoA + Glycerol 3-phosphate => Coenzyme A + LysoPA(20:5(5Z,8Z,11Z,14Z,17Z)/0:0); catalysed by Glycerol-3-phosphate acyltransferase (GPAM)

References
PMID 16678169, PMID 21173190, PMID 22409430, PMID 18238778, PMID 16460752, PMID 24549054, PMID 7772607, PMID 14702039, PMID 17974005